SRR9220105.asm1 (Gibbons-Lab/2021_microbiome_course_data): Cell Wall/Membrane/Envelope Metabolism
Organism: an organism or community that the file does not name
3 reactions and 3 genes.
The model file names no subsystems; reactions are grouped by the subsystem or pathway that their identifiers have in BiGG, VMH, KEGG or MetaCyc, so a group may be only a fragment of its pathway.

- H2O + 1D-myo-Inositol 1-phosphate → Myo-Inositol + Phosphate in the cytosol. Myo-inositol 1-phosphatase, encoded by k141_399_55.
- N-Acetyl-D-glucosamine 1-phosphate + UTP + H+ → Diphosphate + UDP-N-acetyl-D-glucosamine in the cytosol. UDP-N-acetylglucosamine diphosphorylase, encoded by k141_160_178.
- Phosphoenolpyruvate + UDP-N-acetyl-D-glucosamine → Phosphate + UDP-N-acetyl-3-O-(1-carboxyvinyl)-D-glucosamine in the cytosol. UDP-N-acetylglucosamine 1-carboxyvinyltransferase, encoded by k141_420_299.